Cardiolipin Biosynthesis CL(i-12:0/i-17:0/i-15:0/18:2(9Z,11Z)) (SMP0052840, PW053748)

Organism: Homo sapiens
Category: Disease

Reactions and transport
1. NADH + Dihydroxyacetone phosphate + Hydrogen Ion => NAD + Glycerol 3-phosphate; catalyst: Glycerol-3-phosphate dehydrogenase [NAD(+)], cytoplasmic (GPD1)
2. Isododecanoyl-CoA + Glycerol 3-phosphate => Coenzyme A + LPA(i-12:0/0:0); catalyst: Glycerol-3-phosphate acyltransferase 1, mitochondrial (GPAM)
3. LPA(i-12:0/0:0) + Isoheptadecanoyl-CoA => Coenzyme A + PA(i-12:0/i-17:0); catalyst: 1-acyl-sn-glycerol-3-phosphate acyltransferase epsilon (AGPAT5)
4. Cytidine triphosphate + PA(i-12:0/i-17:0) => CDP-DG(i-12:0/i-17:0) + Pyrophosphate; catalyst: Phosphatidate cytidylyltransferase 2 (CDS2); EC 2.7.7.41
5. CDP-DG(i-12:0/i-17:0) + Glycerol 3-phosphate => Cytidine monophosphate + PGP(i-12:0/i-17:0); catalyst: CDP-diacylglycerol--glycerol-3-phosphate 3-phosphatidyltransferase, mitochondrial (PGS1); EC 2.7.8.5
6. PGP(i-12:0/i-17:0) + Water => PG(i-12:0/i-17:0) + Phosphate; catalyst: Phosphatidylglycerophosphatase and protein-tyrosine phosphatase 1 (PTPMT1)
7. CDP-DG(i-15:0/18:2(9Z,11Z)) + PG(i-12:0/i-17:0) => Cytidine monophosphate + CL(i-12:0/i-17:0/i-15:0/18:2(9Z,11Z)); catalyst: Cardiolipin synthase (CRLS1)

Linked pathways
Glycolysis via Dihydroxyacetone phosphate

Proteins
Phosphatidate cytidylyltransferase 2 (CDS2, O95674); Cardiolipin synthase (CRLS1, Q9UJA2); CDP-diacylglycerol--glycerol-3-phosphate 3-phosphatidyltransferase, mitochondrial (PGS1, Q32NB8); Glycerol-3-phosphate acyltransferase 1, mitochondrial (GPAM, Q9HCL2); Glycerol-3-phosphate dehydrogenase [NAD(+)], cytoplasmic (GPD1, P21695); Phosphatidylglycerophosphatase and protein-tyrosine phosphatase 1 (PTPMT1, Q8WUK0); 1-acyl-sn-glycerol-3-phosphate acyltransferase epsilon (AGPAT5, Q9NUQ2)

Metabolites
CDP-DG(i-12:0/i-17:0); CDP-DG(i-15:0/18:2(9Z,11Z)); CL(i-12:0/i-17:0/i-15:0/18:2(9Z,11Z)); Coenzyme A; Cytidine monophosphate; Cytidine triphosphate; Dihydroxyacetone phosphate; Glycerol 3-phosphate; Hydrogen Ion; Isododecanoyl-CoA; Isoheptadecanoyl-CoA; LPA(i-12:0/0:0); NAD; NADH; PA(i-12:0/i-17:0); PG(i-12:0/i-17:0); PGP(i-12:0/i-17:0); Phosphate; Pyrophosphate; Water

Description
Cardiolipin (CL) is an important component of the inner mitochondrial membrane where it constitutes about 20% of the total lipid composition. It is essential for the optimal function of numerous enzymes that are involved in mitochondrial energy metabolism. (Wikipedia) Cardiolipin biosynthesis occurs mainly in the mitochondria, but there also exists an alternative synthesis route for CDP-diacylglycerol that takes place in the endoplasmic reticulum. This second route may supplement this pathway. All membrane-localized enzymes are coloured dark green in the image. First, dihydroxyacetone phosphate (or glycerone phosphate) from glycolysis is used by the cytosolic enzyme glycerol-3-phosphate dehydrogenase [NAD(+)] to synthesize sn-glycerol 3-phosphate. Second, the mitochondrial outer membrane enzyme glycerol-3-phosphate acyltransferase esterifies an acyl-group to the sn-1 position of sn-glycerol 3-phosphate to form 1-acyl-sn-glycerol 3-phosphate (lysophosphatidic acid or LPA). Third, the enzyme 1-acyl-sn-glycerol-3-phosphate acyltransferase converts LPA into phosphatidic acid (PA or 1,2-diacyl-sn-glycerol 3-phosphate) by esterifying an acyl-group to the sn-2 position of the glycerol backbone. PA is then transferred to the inner mitochondrial membrane to continue cardiolipin synthesis. Fourth, magnesium-dependent phosphatidate cytidylyltransferase catalyzes the conversion of PA into CDP-diacylglycerol. Fifth, CDP-diacylglycerol--glycerol-3-phosphate 3-phosphatidyltransferase synthesizes phosphatidylglycerophosphate (PGP). Sixth, phosphatidylglycerophosphatase and protein-tyrosine phosphatase dephosphorylates PGP to form phosphatidylglycerol (PG). Last, cardiolipin synthase catalyzes the synthesis of cardiolipin by transferring a phosphatidyl group from a second CDP-diacylglycerol to PG. It requires a divalent metal cation cofactor. Newly synthesized cardiolipins undergo remodeling, a process carried out by the enzyme tafazzin. A mutated tafazzin gene disrupts this post-synthetic remodeling and causes Barth syndrome (BTHS), an X-linked human disease (PMID: 16973164). BTHS patients seem to lack acyl specificity and consequently, many potential cardiolipin species can exist (PMID: 16226238).

References
PMID 16678169, PMID 21173190, PMID 22409430, PMID 18238778, PMID 16460752, PMID 24549054, PMID 7772607, PMID 14702039, PMID 17974005